MetaCyc:polyisoprenoid biosynthesis in an organism or community that the file does not name
Subsystem of Model Exported from COBRA Toolbox (emilpaulitz/PCM), a genome-scale metabolic model of an organism or community that the file does not name. It holds 6 reactions and 7 genes.

1. (2E,6E)-farnesyl diphosphate synthase, EC 2.5.1.10
   [PR0101] Isopentenyl_diphosphate + Geranyl_diphosphate + 18.2868 prot_G00777 => Diphosphate, Pyrophosphate + [PR010301] trans_trans-Farnesyl_diphosphate  (chloroplast)
   Genes: ATAre_2_3G23500

2. (2E,6E)-farnesyl diphosphate synthase, EC 2.5.1.10
   [PR0101] Isopentenyl_diphosphate + Geranyl_diphosphate + 18.233 prot_G00836 => Diphosphate, Pyrophosphate + [PR010301] trans_trans-Farnesyl_diphosphate  (chloroplast)
   Genes: ATAre_2_3G23530

3. (2E,6E)-farnesyl diphosphate synthase, EC 2.5.1.10
   [PR0101] Isopentenyl_diphosphate + Geranyl_diphosphate + 18.3294 prot_G00675 => Diphosphate, Pyrophosphate + [PR010301] trans_trans-Farnesyl_diphosphate  (chloroplast)
   Genes: ATAre_2_3G23550

4. (2E,6E)-farnesyl diphosphate synthase, EC 2.5.1.10
   [PR0101] Isopentenyl_diphosphate + Geranyl_diphosphate + 18.1525 prot_G00897 => Diphosphate, Pyrophosphate + [PR010301] trans_trans-Farnesyl_diphosphate  (chloroplast)
   Genes: ATAre_2_3G37960

5. (2E,6E)-farnesyl diphosphate synthase, EC 2.5.1.10
   [PR0101] Isopentenyl_diphosphate + Geranyl_diphosphate + 17.61 prot_G00471 + 16.6321 prot_G01134 => Diphosphate, Pyrophosphate + [PR010301] trans_trans-Farnesyl_diphosphate  (chloroplast)
   Genes: ATAre_2_2G18600 and ATAre_2_4G45320

6. (2E,6E)-farnesyl diphosphate synthase, EC 2.5.1.10
   [PR0101] Isopentenyl_diphosphate + Geranyl_diphosphate + 18.9518 prot_G01133 + 16.6321 prot_G01134 => Diphosphate, Pyrophosphate + [PR010301] trans_trans-Farnesyl_diphosphate  (chloroplast)
   Genes: ATAre_2_4G43630 and ATAre_2_4G45320

Genes: ATAre_2_3G23500, ATAre_2_3G23530, ATAre_2_3G23550, ATAre_2_3G37960, ATAre_2_2G18600, ATAre_2_4G45320, ATAre_2_4G43630